# Glycerophospholipid metabolism - Porphyrobacter sp. CACIAM 03H1
KEGG pathway porc00564
Organism: Porphyrobacter sp. CACIAM 03H1 (Prokaryotes > Bacteria > Alphaproteobacteria > Porphyrobacter)
Derived from the reference map by orthology, which does not show that the pathway is active here.
Only part of this genome's gene assignments is listed here.
Class: Metabolism > Lipid metabolism

## Phosphatidylethanolamine (PE) biosynthesis, PA => PS => PE (module M00093, complete in this genome)
(1) Phosphatidate => CDP-diacylglycerol. Reaction R01799.
(2) CDP-diacylglycerol => Phosphatidylserine. CDP-diacylglycerol + L-Serine <=> CMP + Phosphatidylserine (R01800, EC 2.7.8.8). Catalysed by CDP-diacylglycerol---serine O-phosphatidyltransferase: pssA (CBR61_08195).
(3) Phosphatidylserine => Phosphatidylethanolamine. Phosphatidylserine <=> Phosphatidylethanolamine + CO2 (R02055, EC 4.1.1.65). Catalysed by phosphatidylserine decarboxylase: psd (CBR61_06950).

## Further reactions
sn-Glycerol 3-phosphate <=> Glycerone phosphate. sn-Glycerol 3-phosphate + NAD+ <=> Glycerone phosphate + NADH + H+ (R00842, EC 1.1.1.94). Catalysed by glycerol-3-phosphate dehydrogenase (NAD(P)+): CBR61_13750.
sn-Glycerol 3-phosphate <=> Glycerone phosphate. sn-Glycerol 3-phosphate + NADP+ <=> Glycerone phosphate + NADPH + H+ (R00844, EC 1.1.1.94). Catalysed by glycerol-3-phosphate dehydrogenase (NAD(P)+): CBR61_13750.
sn-Glycerol 3-phosphate => 1-Acyl-sn-glycerol 3-phosphate. Acyl phosphate + sn-Glycerol 3-phosphate <=> 1-Acyl-sn-glycerol 3-phosphate + Orthophosphate (R12241, EC 2.3.1.275). Catalysed by acyl phosphate:glycerol-3-phosphate acyltransferase: plsY (CBR61_08995).
CDP-diacylglycerol => Phosphatidylglycerophosphate. CDP-diacylglycerol + sn-Glycerol 3-phosphate <=> CMP + Phosphatidylglycerophosphate (R01801, EC 2.7.8.5). Catalysed by CDP-diacylglycerol---glycerol-3-phosphate 3-phosphatidyltransferase: pgsA (CBR61_08370).

## Modules complete in this genome
Phosphatidylethanolamine (PE) biosynthesis, PA => PS => PE (M00093)
